Purine synthesis in Staphylococcus epidermidis ATCC 12228
Subsystem of AGORA 1.03 Staphylococcus epidermidis ATCC 12228, a genome-scale metabolic model of Staphylococcus epidermidis ATCC 12228. It holds 11 reactions and 12 genes.

- N6-(1,2-Dicarboxyethyl)-AMP <=> AMP + Fumarate in the cytosol. adenylsuccinate lyase (EC 4.3.2.2), encoded by 176280.1.peg.1593.
- (S)-2-[5-Amino-1-(5-phospho-D-ribosyl)imidazole-4-carboxamido]succinate <=> 5-Amino-1-(5-Phospho-D-ribosyl)imidazole-4-carboxamide + Fumarate in the cytosol. adenylosuccinate lyase (EC 4.3.2.2), encoded by 176280.1.peg.1593.
- 10-Formyltetrahydrofolate + 5-Amino-1-(5-Phospho-D-ribosyl)imidazole-4-carboxamide <=> 5-Formamido-1-(5-phospho-D-ribosyl)imidazole-4-carboxamide + 5,6,7,8-Tetrahydrofolate in the cytosol. Phosphoribosylaminoimidazolecarboxamide Formyltransferase (EC 2.1.2.3), encoded by 176280.1.peg.771.
- H2O + IMP <=> 5-Formamido-1-(5-phospho-D-ribosyl)imidazole-4-carboxamide in the cytosol. IMP Cyclohydrolase (EC 2.1.2.3, 3.5.4.10), encoded by 176280.1.peg.771.
- L-glutamine + H2O + 5-Phospho-alpha-D-ribose 1-diphosphate => L-glutamate(1-) + Diphosphate + 5-Phospho-beta-D-ribosylamine in the cytosol. Glutamine Phosphoribosyldiphosphate Amidotransferase (EC 2.4.2.14), encoded by 176280.1.peg.768.
- ATP + Glycine + 5-Phospho-beta-D-ribosylamine => ADP + N1-(5-Phospho-D-ribosyl)glycinamide + H+ + phosphate in the cytosol. phosphoribosylglycinamide synthetase, encoded by 176280.1.peg.772.
- 10-Formyltetrahydrofolate + N1-(5-Phospho-D-ribosyl)glycinamide => N2-Formyl-N1-(5-phospho-D-ribosyl)glycinamide + H+ + 5,6,7,8-Tetrahydrofolate in the cytosol. phosphoribosylglycinamide formyltransferase, irreversible, encoded by 176280.1.peg.770.
- ATP + N2-Formyl-N1-(5-phospho-D-ribosyl)glycinamide + L-glutamine + H2O => ADP + 2-(Formamido)-N1-(5-phospho-D-ribosyl)acetamidine + L-glutamate(1-) + H+ + phosphate in the cytosol. Phosphoribosylformylglycinamidine Synthase (EC 6.3.5.3), encoded by 176280.1.peg.765 or 176280.1.peg.766 or 176280.1.peg.767.
- ATP + 2-(Formamido)-N1-(5-phospho-D-ribosyl)acetamidine => ADP + 5-amino-1-(5-phospho-D-ribosyl)imidazole + 2 H+ + phosphate in the cytosol. phosphoribosylaminoimidazole synthase (EC 6.3.3.1), encoded by 176280.1.peg.769.
- 5-amino-1-(5-phospho-D-ribosyl)imidazole + ATP + Bicarbonate => 5-amino-1-(5-phospho-D-ribosyl)imidazole-4-carboxylate + ADP + H+ + phosphate in the cytosol. Phosphoribosylaminoimidazole carboxylase, encoded by 176280.1.peg.762 or 176280.1.peg.763.
- 5-amino-1-(5-phospho-D-ribosyl)imidazole-4-carboxylate + L-aspartate(1-) + ATP => (S)-2-[5-Amino-1-(5-phospho-D-ribosyl)imidazole-4-carboxamido]succinate + ADP + H+ + phosphate in the cytosol. phosphoribosylaminoimidazolesuccinocarboxamide synthase (EC 6.3.2.6), encoded by 176280.1.peg.764.

Genes: 176280.1.peg.1593, 176280.1.peg.771, 176280.1.peg.762, 176280.1.peg.763, 176280.1.peg.770, 176280.1.peg.768, 176280.1.peg.772, 176280.1.peg.769, 176280.1.peg.764, 176280.1.peg.765, 176280.1.peg.766, 176280.1.peg.767